ATLASmodel_new (apachecolab/GEM-Generation-Pipeline): Reactions with no subsystem (part 251 of 453)
Organism: an organism or community that the file does not name
133845 reactions.

69187. R70712
   D-Glucose 6-phosphate + dADP <=> D-Glucose + dATP

69188. R70859
   sn-Glycerol 3-phosphate + dADP <=> Glycerol + dATP

69189. R70842
   sn-Glycerol 3-phosphate + Guanosine 3',5'-bis(diphosphate) <=> Glycerol + Guanosine 3'-diphosphate 5'-triphosphate

69190. R70843
   sn-Glycerol 3-phosphate + XDP <=> Glycerol + XTP

69191. R70844
   sn-Glycerol 3-phosphate + dIDP <=> Glycerol + dITP

69192. R70845
   sn-Glycerol 3-phosphate + dUDP <=> Glycerol + dUTP

69193. R70847
   sn-Glycerol 3-phosphate + Galactose <=> Glycerol + Aldohexose 6-phosphate

69194. R70848
   sn-Glycerol 3-phosphate + 4-Amino-5-hydroxymethyl-2-methylpyrimidine <=> Glycerol + 4-Amino-2-methyl-5-phosphomethylpyrimidine

69195. R70849
   sn-Glycerol 3-phosphate + Diacylglycerol <=> Glycerol + Phosphatidate

69196. R70850
   sn-Glycerol 3-phosphate + Hydroxypyruvate <=> Glycerol + 3-Phosphonooxypyruvate

69197. R70851
   sn-Glycerol 3-phosphate + 5'-Phosphomononucleotide <=> Glycerol + NDP

69198. R70852
   sn-Glycerol 3-phosphate + Glycerone <=> Glycerone phosphate + Glycerol

69199. R71303
   D-Fructose + Glycerone phosphate <=> Glycerone + D-Fructose 1-phosphate

69200. R71799
   D-Glucose 1-phosphate + Glycerone <=> D-Glucose + Glycerone phosphate

69201. R71973
   D-Glucose 1-phosphate + Glycerone phosphate <=> Glycerone + alpha-D-Glucose 1,6-bisphosphate

69202. R71736
   2 D-Glucose 1-phosphate <=> D-Glucose + alpha-D-Glucose 1,6-bisphosphate

69203. R71929
   D-Glucose 1-phosphate + 3-Dehydro-L-gulonate 6-phosphate <=> 3-Dehydro-L-gulonate + alpha-D-Glucose 1,6-bisphosphate

69204. R71932
   D-Glucose 1-phosphate + (9S,10S)-10-Hydroxy-9-(phosphonooxy)octadecanoate <=> alpha-D-Glucose 1,6-bisphosphate + (9R,10R)-Dihydroxyoctadecanoic acid

69205. R71934
   D-Glucose 1-phosphate + O-Phosphoseryl-tRNA(Sec) <=> alpha-D-Glucose 1,6-bisphosphate + L-Seryl-tRNA(Ser)

69206. R71939
   D-Glucose 1-phosphate + N-Acetylmuramic acid 6-phosphate <=> alpha-D-Glucose 1,6-bisphosphate + N-Acetylmuramate

69207. R71940
   D-Glucose 1-phosphate + 2-O-(6-Phospho-alpha-mannosyl)-D-glycerate <=> alpha-D-Glucose 1,6-bisphosphate + 2(alpha-D-Mannosyl)-D-glycerate

69208. R71941
   D-Glucose 1-phosphate + Bluensidine 6-phosphate <=> alpha-D-Glucose 1,6-bisphosphate + Bluensidine

69209. R71943
   D-Glucose 1-phosphate + 5''-Phosphoribostamycin <=> alpha-D-Glucose 1,6-bisphosphate + Ribostamycin

69210. R71945
   D-Glucose 1-phosphate + 4-O-Phosphohygromycin B <=> alpha-D-Glucose 1,6-bisphosphate + Destomysin

69211. R71948
   D-Glucose 1-phosphate + 4-O-Phospho-alpha-Kdo-(2->6)-lipid IVA <=> alpha-D-Glucose 1,6-bisphosphate + 3-Deoxy-D-manno-octulosonyl-lipid IV(A)

69212. R71951
   D-Glucose 1-phosphate + 3-Dehydro-D-glucose 6-phosphate <=> alpha-D-Glucose 1,6-bisphosphate + 3-Keto-beta-D-galactose

69213. R71952
   D-Glucose 1-phosphate + Phospho-anandamide <=> alpha-D-Glucose 1,6-bisphosphate + Anandamide

69214. R71953
   D-Glucose 1-phosphate + alpha-Maltose 1-phosphate <=> Cellobiose + alpha-D-Glucose 1,6-bisphosphate

69215. R71954
   D-Glucose 1-phosphate + UDP-N-acetyl-alpha-D-glucosamine 3'-phosphate <=> UDP-N-acetyl-alpha-D-glucosamine|UDP-N-acetyl-D-glucosamine|UDP-N-acetylglucosamine| + alpha-D-Glucose 1,6-bisphosphate

69216. R71955
   D-Glucose 1-phosphate + trans,octacis-Decaprenylphospho-beta-D-ribofuranose 5-phosphate <=> alpha-D-Glucose 1,6-bisphosphate + trans,octacis-Decaprenylphospho-beta-D-ribofuranose

69217. R71956
   D-Glucose 1-phosphate + 3-O-Phospho-alpha-D-Man-(1->2)-alpha-D-Man-(1->2)-alpha-D-Man-(1->3)-alpha-D-Man-(1->3)-[alpha-D-Man-(1->2)-alpha-D-Man-(1->2)-alpha-D-Man-(1->3)-alpha-D-Man-(1->3)]n-alpha-D-Man-(1->3)-alpha-D-Man-(1->3)-alpha-D-GlcNAc-diphospho-ditrans,octacis-undecaprenol <=> alpha-D-Glucose 1,6-bisphosphate + alpha-D-Man-(1->2)-alpha-D-Man-(1->2)-alpha-D-Man-(1->3)-alpha-D-Man-(1->3)-[alpha-D-Man-(1->2)-alpha-D-Man-(1->2)-alpha-D-Man-(1->3)-alpha-D-Man-(1->3)]n-alpha-D-Man-(1->3)-alpha-D-Man-(1->3)-alpha-D-GlcNAc-diphospho-ditrans,octacis-undecaprenol

69218. R71957
   D-Glucose 1-phosphate + 6-Phospho-D-glucosaminate <=> alpha-D-Glucose 1,6-bisphosphate + 2-Amino-2-deoxy-D-gluconate

69219. R71959
   D-Glucose 1-phosphate + alpha-D-Sedoheptulopyranose 7-phosphate <=> alpha-D-Glucose 1,6-bisphosphate + Sedoheptulose

69220. R71960
   D-Glucose 1-phosphate + (4S)-4-Hydroxy-5-phosphonooxypentane-2,3-dione <=> alpha-D-Glucose 1,6-bisphosphate + (4S)-4,5-Dihydroxypentan-2,3-dione

69221. R71962
   D-Glucose 1-phosphate + 6-Phospho-D-gluconate <=> D-Gluconic acid + alpha-D-Glucose 1,6-bisphosphate

69222. R71963
   D-Glucose 1-phosphate + 5'-Phosphooligonucleotide <=> alpha-D-Glucose 1,6-bisphosphate + 5'-Phospho-DNA

69223. R71964
   D-Glucose 1-phosphate + D-Glucosamine 6-phosphate <=> D-Glucosamine + alpha-D-Glucose 1,6-bisphosphate

69224. R71965
   D-Glucose 1-phosphate + D-Fructose 1,6-bisphosphate <=> D-Fructose 1-phosphate + alpha-D-Glucose 1,6-bisphosphate

69225. R71966
   D-Glucose 1-phosphate + N-Acetyl-D-glucosamine 6-phosphate <=> N-Acetyl-D-glucosamine + alpha-D-Glucose 1,6-bisphosphate

69226. R71967
   D-Glucose 1-phosphate + dAMP <=> Deoxyadenosine + alpha-D-Glucose 1,6-bisphosphate

69227. R71968
   D-Glucose 1-phosphate + dGMP <=> Deoxyguanosine + alpha-D-Glucose 1,6-bisphosphate

69228. R71969
   D-Glucose 1-phosphate + dTMP <=> Thymidine + alpha-D-Glucose 1,6-bisphosphate

69229. R71970
   D-Glucose 1-phosphate + dUMP <=> Deoxyuridine + alpha-D-Glucose 1,6-bisphosphate

69230. R71971
   D-Glucose 1-phosphate + UMP <=> Uridine + alpha-D-Glucose 1,6-bisphosphate

69231. R71972
   D-Glucose 1-phosphate + Dolichyl phosphate <=> Dolichol + alpha-D-Glucose 1,6-bisphosphate

69232. R71975
   D-Glucose 1-phosphate + IMP <=> Inosine + alpha-D-Glucose 1,6-bisphosphate

69233. R71976
   D-Glucose 1-phosphate + GMP <=> Guanosine + alpha-D-Glucose 1,6-bisphosphate

69234. R71977
   D-Glucose 1-phosphate + Sedoheptulose 1,7-bisphosphate <=> alpha-D-Glucose 1,6-bisphosphate + Sedoheptulose 1-phosphate

69235. R71978
   D-Glucose 1-phosphate + Sedoheptulose 1,7-bisphosphate <=> alpha-D-Glucose 1,6-bisphosphate + Sedoheptulose 7-phosphate

69236. R71980
   D-Glucose 1-phosphate + Deoxyribonucleotide <=> alpha-D-Glucose 1,6-bisphosphate + Deoxynucleoside

69237. R71982
   D-Glucose 1-phosphate + D-Mannitol 1-phosphate <=> Mannitol + alpha-D-Glucose 1,6-bisphosphate

69238. R71983
   D-Glucose 1-phosphate + 3'-AMP <=> Adenosine + alpha-D-Glucose 1,6-bisphosphate

69239. R71984
   D-Glucose 1-phosphate + 3'-UMP <=> Uridine + alpha-D-Glucose 1,6-bisphosphate

69240. R71985
   D-Glucose 1-phosphate + N-Acylneuraminate 9-phosphate <=> N-Acylneuraminate + alpha-D-Glucose 1,6-bisphosphate

69241. R71988
   D-Glucose 1-phosphate + D-Ribulose 1,5-bisphosphate <=> D-Ribulose 5-phosphate + alpha-D-Glucose 1,6-bisphosphate

69242. R71989
   D-Glucose 1-phosphate + Nicotinate D-ribonucleotide <=> alpha-D-Glucose 1,6-bisphosphate + Nicotinate D-ribonucleoside

69243. R71990
   D-Glucose 1-phosphate + Phosphatidate <=> Diacylglycerol + alpha-D-Glucose 1,6-bisphosphate

69244. R71991
   D-Glucose 1-phosphate + L-Fuculose 1-phosphate <=> L-Rhamnulose + alpha-D-Glucose 1,6-bisphosphate

69245. R71992
   D-Glucose 1-phosphate + L-Histidinol phosphate <=> L-Histidinol + alpha-D-Glucose 1,6-bisphosphate

69246. R71993
   D-Glucose 1-phosphate + O-Phospho-L-homoserine <=> L-Homoserine + alpha-D-Glucose 1,6-bisphosphate

69247. R71994
   D-Glucose 1-phosphate + D-Arabinose 5-phosphate <=> alpha-D-Glucose 1,6-bisphosphate + L-Arabinose

69248. R71995
   D-Glucose 1-phosphate + Sphinganine 1-phosphate <=> Sphinganine + alpha-D-Glucose 1,6-bisphosphate

69249. R71996
   D-Glucose 1-phosphate + Streptidine 6-phosphate <=> Streptidine + alpha-D-Glucose 1,6-bisphosphate

69250. R71997
   D-Glucose 1-phosphate + Streptomycin 6-phosphate <=> Streptomycin + alpha-D-Glucose 1,6-bisphosphate

69251. R71999
   D-Glucose 1-phosphate + D-Ribose 1,5-bisphosphate <=> alpha-D-Ribose 1-phosphate + alpha-D-Glucose 1,6-bisphosphate

69252. R72000
   D-Glucose 1-phosphate + 1-Guanidino-1-deoxy-scyllo-inositol 4-phosphate <=> alpha-D-Glucose 1,6-bisphosphate + 1-Guanidino-1-deoxy-scyllo-inositol

69253. R72002
   D-Glucose 1-phosphate + Dihydrostreptomycin 6-phosphate <=> Dihydrostreptomycin + alpha-D-Glucose 1,6-bisphosphate

69254. R72003
   D-Glucose 1-phosphate + 2,3-Bisphospho-D-glycerate <=> 3-Phospho-D-glycerate + alpha-D-Glucose 1,6-bisphosphate

69255. R72004
   D-Glucose 1-phosphate + 2,3-Bisphospho-D-glycerate <=> 2-Phospho-D-glycerate + alpha-D-Glucose 1,6-bisphosphate

69256. R72005
   D-Glucose 1-phosphate + 1-Phosphatidyl-1D-myo-inositol 4-phosphate <=> 1-Phosphatidyl-D-myo-inositol + alpha-D-Glucose 1,6-bisphosphate

69257. R71361
   D-Fructose + 1-Phosphatidyl-1D-myo-inositol 4-phosphate <=> D-Fructose 1-phosphate + 1-Phosphatidyl-D-myo-inositol

69258. R71362
   D-Fructose + 1-Phosphatidyl-1D-myo-inositol 4-phosphate <=> D-Fructose 6-phosphate + 1-Phosphatidyl-D-myo-inositol

69259. R71558
   D-Fructose + 1-Phosphatidyl-1D-myo-inositol 3-phosphate <=> D-Fructose 1-phosphate + 1-Phosphatidyl-D-myo-inositol

69260. R71559
   D-Fructose + 1-Phosphatidyl-1D-myo-inositol 3-phosphate <=> D-Fructose 6-phosphate + 1-Phosphatidyl-D-myo-inositol

69261. R72111
   D-Glucose 1-phosphate + 1-Phosphatidyl-1D-myo-inositol 3-phosphate <=> 1-Phosphatidyl-D-myo-inositol + alpha-D-Glucose 1,6-bisphosphate

69262. R72312
   IDP + 1-Phosphatidyl-1D-myo-inositol 4-phosphate <=> ITP + 1-Phosphatidyl-D-myo-inositol

69263. R72418
   IDP + 1-Phosphatidyl-1D-myo-inositol 3-phosphate <=> ITP + 1-Phosphatidyl-D-myo-inositol

69264. R72781
   UMP + 1-Phosphatidyl-1D-myo-inositol 4-phosphate <=> UDP + 1-Phosphatidyl-D-myo-inositol

69265. R72889
   UMP + 1-Phosphatidyl-1D-myo-inositol 3-phosphate <=> UDP + 1-Phosphatidyl-D-myo-inositol

69266. R73255
   Dolichyl phosphate + 1-Phosphatidyl-1D-myo-inositol 4-phosphate <=> Dolichyl diphosphate + 1-Phosphatidyl-D-myo-inositol

69267. R73380
   Dolichyl phosphate + 1-Phosphatidyl-1D-myo-inositol 3-phosphate <=> Dolichyl diphosphate + 1-Phosphatidyl-D-myo-inositol

69268. R73806
   CDP + 1-Phosphatidyl-1D-myo-inositol 4-phosphate <=> CTP + 1-Phosphatidyl-D-myo-inositol

69269. R73906
   CDP + 1-Phosphatidyl-1D-myo-inositol 3-phosphate <=> CTP + 1-Phosphatidyl-D-myo-inositol

69270. R74044
   Choline + 1-Phosphatidyl-1D-myo-inositol 4-phosphate <=> Choline phosphate + 1-Phosphatidyl-D-myo-inositol

69271. R74153
   Choline + 1-Phosphatidyl-1D-myo-inositol 3-phosphate <=> Choline phosphate + 1-Phosphatidyl-D-myo-inositol

69272. R74294
   Glycerol + 1-Phosphatidyl-D-myo-inositol <=> Diacylglycerol + sn-Glycero-3-phospho-1-inositol

69273. R76742
   Diacylglycerol + sn-Glycero-3-phospho-1-inositol <=> myo-Inositol + Phosphatidylglycerol

69274. R75466
   IMP + Inositol 1-phosphate <=> IDP + myo-Inositol

69275. R69421
   D-Fructose 6-phosphate + IDP <=> ITP + D-Fructose

69276. R69129
   UTP + Inosine <=> ITP + Uridine

69277. R68800
   Thiamin diphosphate + Uridine 2'-phosphate <=> Uridine + Thiamin triphosphate

69278. R68756
   Thiamin diphosphate + Dihydrostreptomycin 3'alpha,6-bisphosphate <=> Thiamin triphosphate + Dihydrostreptomycin 3'alpha-phosphate

69279. R68759
   Thiamin diphosphate + 1D-myo-Inositol 1,3,4,5,6-pentakisphosphate <=> Thiamin triphosphate + 1D-myo-Inositol 1,3,4,6-tetrakisphosphate

69280. R68762
   Thiamin diphosphate + 5'-Phosphomononucleotide <=> Nucleoside + Thiamin triphosphate

69281. R68763
   Thiamin diphosphate + 3'-Phosphooligonucleotide <=> Thiamin triphosphate + 3'-Phosphopolynucleotide

69282. R68764
   Thiamin diphosphate + 3'-Phosphooligonucleotide <=> RNA + Thiamin triphosphate

69283. R68767
   Thiamin diphosphate + dCMP <=> Deoxycytidine + Thiamin triphosphate

69284. R68768
   Thiamin diphosphate + Nicotinamide D-ribonucleotide <=> Thiamin triphosphate + Nicotinamide-beta-riboside

69285. R68771
   Thiamin diphosphate + Adenosine 2'-phosphate <=> Adenosine + Thiamin triphosphate

69286. R64825
   AMP + Acadesine <=> Adenosine + 1-(5'-Phosphoribosyl)-5-amino-4-imidazolecarboxamide

69287. R64828
   AMP + Tricalcium phosphate <=> Orthophosphate + Diphosphate + Adenosine

69288. R64829
   AMP + 5-Amino-6-(1-D-ribitylamino)uracil <=> Adenosine + 5-Amino-6-(5'-phospho-D-ribitylamino)uracil

69289. R64830
   AMP + 2-Amino-4-hydroxy-6-(D-erythro-1,2,3-trihydroxypropyl)-7,8-dihydropteridine <=> Adenosine + Dihydroneopterin phosphate

69290. R64831
   AMP + Sedoheptulose 7-phosphate <=> Adenosine + Sedoheptulose 1,7-bisphosphate

69291. R64832
   AMP + 3-Keto-beta-D-galactose <=> Adenosine + 3-Dehydro-D-glucose 6-phosphate

69292. R64386
   UDP + 3-Dehydro-D-glucose 6-phosphate <=> UTP + 3-Keto-beta-D-galactose

69293. R64886
   AMP + 3-Dehydro-D-glucose 6-phosphate <=> ADP + 3-Keto-beta-D-galactose

69294. R65734
   GDP + 3-Dehydro-D-glucose 6-phosphate <=> GTP + 3-Keto-beta-D-galactose

69295. R66421
   RNA + 3-Keto-beta-D-galactose <=> tRNA + 3-Dehydro-D-glucose 6-phosphate

69296. R66923
   3'-Phosphoadenylyl sulfate|3'-Phosphoadenosine5'-phosphosulfate|3'-Phospho-5'-adenylylsulfate|PAPS| + 3-Keto-beta-D-galactose <=> Adenylyl sulfate + 3-Dehydro-D-glucose 6-phosphate

69297. R67363
   Adenosine 3',5'-bisphosphate + 3-Keto-beta-D-galactose <=> AMP + 3-Dehydro-D-glucose 6-phosphate

69298. R67627
   CMP + 3-Keto-beta-D-galactose <=> Cytidine + 3-Dehydro-D-glucose 6-phosphate

69299. R68220
   FMN + 3-Keto-beta-D-galactose <=> Riboflavin + 3-Dehydro-D-glucose 6-phosphate

69300. R68304
   L-Serine + 3-Dehydro-D-glucose 6-phosphate <=> O-Phospho-L-serine + 3-Keto-beta-D-galactose

69301. R69579
   D-Fructose 6-phosphate + 3-Keto-beta-D-galactose <=> D-Fructose + 3-Dehydro-D-glucose 6-phosphate

69302. R69630
   D-Fructose 6-phosphate + 3-Dehydro-D-glucose 6-phosphate <=> D-Fructose 1,6-bisphosphate + 3-Keto-beta-D-galactose

69303. R68321
   L-Serine + D-Fructose 1,6-bisphosphate <=> O-Phospho-L-serine + D-Fructose 1-phosphate

69304. R55971
   N-Methylputrescine + 3-Phosphonooxypyruvate <=> O-Phospho-L-serine + 4-Methylaminobutanal

69305. R55234
   N-Methylputrescine + L-2-Amino-6-oxoheptanedioate <=> LL-2,6-Diaminoheptanedioate + 4-Methylaminobutanal

69306. R55235
   1-(p-Hydroxyphenyl)ethylamine + L-2-Amino-6-oxoheptanedioate <=> LL-2,6-Diaminoheptanedioate + 4'-Hydroxyacetophenone

69307. R57022
   (S)-Ureidoglycine + L-2-Amino-6-oxoheptanedioate <=> LL-2,6-Diaminoheptanedioate + Oxalureate

69308. R57272
   Primary diamine + L-2-Amino-6-oxoheptanedioate <=> Formamide + LL-2,6-Diaminoheptanedioate

69309. R57239
   Primary diamine + 6'''-Deamino-6'''-oxoneomycin C <=> Formamide + Neomycin B

69310. R56986
   (S)-Ureidoglycine + 6'''-Deamino-6'''-oxoneomycin C <=> Oxalureate + Neomycin B

69311. R59751
   1-Aminomethylphosphonic acid + 6'''-Deamino-6'''-oxoneomycin C <=> Neomycin B + Formylphosphonate

69312. R59739
   1-Aminomethylphosphonic acid + Citalopram aldehyde <=> Didemethylcitalopram + Formylphosphonate

69313. R59713
   Didemethylcitalopram + Pyruvophenone <=> D-Cathinone + Citalopram aldehyde

69314. R59768
   Didemethylcitalopram + Hydroxypyruvaldehyde phosphate <=> 3-Amino-2-oxopropyl phosphate + Citalopram aldehyde

69315. R59788
   3,5-Dihydroxy-phenylglycine + Citalopram aldehyde <=> 3,5-Dihydroxyphenylglyoxylate + Didemethylcitalopram

69316. R57145
   Acetylpyruvate + 3,5-Dihydroxy-phenylglycine <=> 2-Amino-4-oxopentanoic acid + 3,5-Dihydroxyphenylglyoxylate

69317. R57321
   Primary diamine + 3,5-Dihydroxyphenylglyoxylate <=> Formamide + 3,5-Dihydroxy-phenylglycine

69318. R57256
   Primary diamine + Phosphonoacetaldehyde <=> Formamide + 2-Aminoethylphosphonate

69319. R57349
   beta-Alanyl-CoA + Phosphonoacetaldehyde <=> 2-Aminoethylphosphonate + 3-Oxopropionyl-CoA

69320. R57421
   6-Aminohexanoate + Phosphonoacetaldehyde <=> 2-Aminoethylphosphonate + Adipate semialdehyde

69321. R57491
   1-Phenylethylamine + Phosphonoacetaldehyde <=> 2-Aminoethylphosphonate + Acetophenone

69322. R57761
   3-Methylbutanamine + Phosphonoacetaldehyde <=> 2-Aminoethylphosphonate + 3-Methylbutanal

69323. R57827
   N-Acetylputrescine + Phosphonoacetaldehyde <=> 2-Aminoethylphosphonate + N4-Acetylaminobutanal

69324. R57891
   N-Methylputrescine + Phosphonoacetaldehyde <=> 2-Aminoethylphosphonate + 4-Methylaminobutanal

69325. R57954
   2-Aminoethylphosphonate + 6-Acetamido-2-oxohexanoate <=> N6-Acetyl-L-lysine + Phosphonoacetaldehyde

69326. R57649
   (3R)-beta-Leucine + 6-Acetamido-2-oxohexanoate <=> N6-Acetyl-L-lysine + beta-Ketoisocaproate

69327. R57715
   N6-Acetyl-L-lysine + 3-Iodo-4-hydroxyphenylpyruvate <=> 3-Iodo-L-tyrosine + 6-Acetamido-2-oxohexanoate

69328. R57697
   D-4-Hydroxyphenylglycine + 3-Iodo-4-hydroxyphenylpyruvate <=> 3-Iodo-L-tyrosine + 4-Hydroxyphenylglyoxylate

69329. R57699
   6-Acetamido-3-aminohexanoate + 3-Iodo-4-hydroxyphenylpyruvate <=> 3-Iodo-L-tyrosine + 6-Acetamido-3-oxohexanoate

69330. R57700
   (2R,4S)-2,4-Diaminopentanoate + 3-Iodo-4-hydroxyphenylpyruvate <=> 3-Iodo-L-tyrosine + 2-Amino-4-oxopentanoic acid

69331. R57703
   Dopamine + 3-Iodo-4-hydroxyphenylpyruvate <=> 3-Iodo-L-tyrosine + 3,4-Dihydroxyphenylacetaldehyde

69332. R57704
   3-Iodo-L-tyrosine + S-(4-Bromophenyl)-mercaptopyruvate <=> S-(4-Bromophenyl)-L-cysteine + 3-Iodo-4-hydroxyphenylpyruvate

69333. R57277
   Primary diamine + S-(4-Bromophenyl)-mercaptopyruvate <=> Formamide + S-(4-Bromophenyl)-L-cysteine

69334. R57361
   beta-Alanyl-CoA + S-(4-Bromophenyl)-mercaptopyruvate <=> S-(4-Bromophenyl)-L-cysteine + 3-Oxopropionyl-CoA

69335. R57433
   6-Aminohexanoate + S-(4-Bromophenyl)-mercaptopyruvate <=> S-(4-Bromophenyl)-L-cysteine + Adipate semialdehyde

69336. R57503
   1-Phenylethylamine + S-(4-Bromophenyl)-mercaptopyruvate <=> S-(4-Bromophenyl)-L-cysteine + Acetophenone

69337. R57770
   3-Methylbutanamine + S-(4-Bromophenyl)-mercaptopyruvate <=> S-(4-Bromophenyl)-L-cysteine + 3-Methylbutanal

69338. R57836
   N-Acetylputrescine + S-(4-Bromophenyl)-mercaptopyruvate <=> S-(4-Bromophenyl)-L-cysteine + N4-Acetylaminobutanal

69339. R57900
   N-Methylputrescine + S-(4-Bromophenyl)-mercaptopyruvate <=> S-(4-Bromophenyl)-L-cysteine + 4-Methylaminobutanal

69340. R57963
   N6-Acetyl-L-lysine + S-(4-Bromophenyl)-mercaptopyruvate <=> S-(4-Bromophenyl)-L-cysteine + 6-Acetamido-2-oxohexanoate

69341. R58025
   3-Hydroxykynurenine + S-(4-Bromophenyl)-mercaptopyruvate <=> S-(4-Bromophenyl)-L-cysteine + 4-(2-Amino-3-hydroxyphenyl)-2,4-dioxobutanoate

69342. R58087
   S-(4-Bromophenyl)-mercaptopyruvate + 2-Amino-3-phosphonopropanoate <=> 3-Phosphonopyruvate + S-(4-Bromophenyl)-L-cysteine

69343. R58013
   4-(2-Amino-3-hydroxyphenyl)-2,4-dioxobutanoate + 2-Amino-3-phosphonopropanoate <=> 3-Hydroxykynurenine + 3-Phosphonopyruvate

69344. R57290
   Primary diamine + 4-(2-Amino-3-hydroxyphenyl)-2,4-dioxobutanoate <=> Formamide + 3-Hydroxykynurenine

69345. R57369
   beta-Alanyl-CoA + 4-(2-Amino-3-hydroxyphenyl)-2,4-dioxobutanoate <=> 3-Hydroxykynurenine + 3-Oxopropionyl-CoA

69346. R57441
   6-Aminohexanoate + 4-(2-Amino-3-hydroxyphenyl)-2,4-dioxobutanoate <=> 3-Hydroxykynurenine + Adipate semialdehyde

69347. R57511
   1-Phenylethylamine + 4-(2-Amino-3-hydroxyphenyl)-2,4-dioxobutanoate <=> 3-Hydroxykynurenine + Acetophenone

69348. R57646
   (3R)-beta-Leucine + 4-(2-Amino-3-hydroxyphenyl)-2,4-dioxobutanoate <=> 3-Hydroxykynurenine + beta-Ketoisocaproate

69349. R57712
   3-Hydroxykynurenine + 3-Iodo-4-hydroxyphenylpyruvate <=> 3-Iodo-L-tyrosine + 4-(2-Amino-3-hydroxyphenyl)-2,4-dioxobutanoate

69350. R57707
   3,5-Dichloro-L-tyrosine + 3-Iodo-4-hydroxyphenylpyruvate <=> 3-Iodo-L-tyrosine + 3,5-Dichloro-4-hydroxyphenylpyruvate

69351. R57708
   3-Iodo-L-tyrosine + N-Succinyl-2-L-amino-6-oxoheptanedioate <=> 3-Iodo-4-hydroxyphenylpyruvate + N-Succinyl-LL-2,6-diaminoheptanedioate

69352. R57709
   3-Amino-L-alanine + 3-Iodo-4-hydroxyphenylpyruvate <=> 3-Iodo-L-tyrosine + 2-Aminomalonate semialdehyde

69353. R57710
   3-Iodo-L-tyrosine + N-Acetyl-L-2-amino-6-oxopimelate <=> 3-Iodo-4-hydroxyphenylpyruvate + N6-Acetyl-LL-2,6-diaminoheptanedioate

69354. R57711
   3-Iodo-4-hydroxyphenylpyruvate + 3-Methoxytyramine <=> 3-Iodo-L-tyrosine + 3-Methoxy-4-hydroxyphenylacetaldehyde

69355. R57714
   3-Iodo-4-hydroxyphenylpyruvate + L-Normetanephrine <=> 3-Iodo-L-tyrosine + 3-Methoxy-4-hydroxyphenylglycolaldehyde

69356. R57716
   3-Iodo-4-hydroxyphenylpyruvate + 5-Hydroxykynurenine <=> 3-Iodo-L-tyrosine + 4-(2-Amino-5-hydroxyphenyl)-2,4-dioxobutanoate

69357. R57717
   N2-Succinyl-L-ornithine + 3-Iodo-4-hydroxyphenylpyruvate <=> 3-Iodo-L-tyrosine + N-Succinyl-L-glutamate 5-semialdehyde

69358. R57718
   N-Acetylputrescine + 3-Iodo-4-hydroxyphenylpyruvate <=> 3-Iodo-L-tyrosine + N4-Acetylaminobutanal

69359. R57719
   3-Iodo-4-hydroxyphenylpyruvate + 2,5-Diaminohexanoate <=> 3-Iodo-L-tyrosine + 2-Amino-5-oxohexanoate

69360. R57720
   3-Iodo-4-hydroxyphenylpyruvate + N-Methylhistamine <=> 3-Iodo-L-tyrosine + Methylimidazole acetaldehyde

69361. R57721
   3-Iodo-L-tyrosine + Methyloxaloacetate <=> L-threo-3-Methylaspartate + 3-Iodo-4-hydroxyphenylpyruvate

69362. R57787
   3-Methylbutanamine + Methyloxaloacetate <=> L-threo-3-Methylaspartate + 3-Methylbutanal

69363. R57852
   N-Acetylputrescine + Methyloxaloacetate <=> L-threo-3-Methylaspartate + N4-Acetylaminobutanal

69364. R57916
   N-Methylputrescine + Methyloxaloacetate <=> L-threo-3-Methylaspartate + 4-Methylaminobutanal

69365. R57978
   N6-Acetyl-L-lysine + Methyloxaloacetate <=> L-threo-3-Methylaspartate + 6-Acetamido-2-oxohexanoate

69366. R58039
   3-Hydroxykynurenine + Methyloxaloacetate <=> L-threo-3-Methylaspartate + 4-(2-Amino-3-hydroxyphenyl)-2,4-dioxobutanoate

69367. R58074
   2-Amino-3-phosphonopropanoate + Methyloxaloacetate <=> 3-Phosphonopyruvate + L-threo-3-Methylaspartate

69368. R58053
   3-Phosphonopyruvate + beta-Phenylalanoyl-CoA <=> 2-Amino-3-phosphonopropanoate + Benzoyl acetyl-CoA

69369. R58058
   3-Phosphonopyruvate + Ethylendiamine dihydroiodide <=> 2-Amino-3-phosphonopropanoate + Aminoacetaldehyde

69370. R58064
   3-Phosphonopyruvate + Butylamine <=> Methyl ethyl ketone + 2-Amino-3-phosphonopropanoate

69371. R57826
   N4-Acetylaminobutanal + Butylamine <=> N-Acetylputrescine + Methyl ethyl ketone

69372. R57050
   (S)-Ureidoglycine + N4-Acetylaminobutanal <=> Oxalureate + N-Acetylputrescine

69373. R57300
   Primary diamine + N4-Acetylaminobutanal <=> Formamide + N-Acetylputrescine

69374. R57375
   beta-Alanyl-CoA + N4-Acetylaminobutanal <=> N-Acetylputrescine + 3-Oxopropionyl-CoA

69375. R57447
   N-Acetylputrescine + Adipate semialdehyde <=> 6-Aminohexanoate + N4-Acetylaminobutanal

69376. R57423
   D-4-Hydroxyphenylglycine + Adipate semialdehyde <=> 6-Aminohexanoate + 4-Hydroxyphenylglyoxylate

69377. R57425
   6-Acetamido-3-aminohexanoate + Adipate semialdehyde <=> 6-Aminohexanoate + 6-Acetamido-3-oxohexanoate

69378. R57426
   (2R,4S)-2,4-Diaminopentanoate + Adipate semialdehyde <=> 6-Aminohexanoate + 2-Amino-4-oxopentanoic acid

69379. R57432
   Dopamine + Adipate semialdehyde <=> 6-Aminohexanoate + 3,4-Dihydroxyphenylacetaldehyde

69380. R57436
   6-Aminohexanoate + 3,5-Dichloro-4-hydroxyphenylpyruvate <=> 3,5-Dichloro-L-tyrosine + Adipate semialdehyde

69381. R57030
   (S)-Ureidoglycine + 3,5-Dichloro-4-hydroxyphenylpyruvate <=> Oxalureate + 3,5-Dichloro-L-tyrosine

69382. R57280
   Primary diamine + 3,5-Dichloro-4-hydroxyphenylpyruvate <=> Formamide + 3,5-Dichloro-L-tyrosine

69383. R57364
   beta-Alanyl-CoA + 3,5-Dichloro-4-hydroxyphenylpyruvate <=> 3,5-Dichloro-L-tyrosine + 3-Oxopropionyl-CoA

69384. R57506
   1-Phenylethylamine + 3,5-Dichloro-4-hydroxyphenylpyruvate <=> 3,5-Dichloro-L-tyrosine + Acetophenone

69385. R57641
   (3R)-beta-Leucine + 3,5-Dichloro-4-hydroxyphenylpyruvate <=> 3,5-Dichloro-L-tyrosine + beta-Ketoisocaproate

69386. R57773
   3-Methylbutanamine + 3,5-Dichloro-4-hydroxyphenylpyruvate <=> 3,5-Dichloro-L-tyrosine + 3-Methylbutanal

69387. R57839
   N-Acetylputrescine + 3,5-Dichloro-4-hydroxyphenylpyruvate <=> 3,5-Dichloro-L-tyrosine + N4-Acetylaminobutanal

69388. R57903
   N-Methylputrescine + 3,5-Dichloro-4-hydroxyphenylpyruvate <=> 3,5-Dichloro-L-tyrosine + 4-Methylaminobutanal

69389. R57966
   3,5-Dichloro-L-tyrosine + 6-Acetamido-2-oxohexanoate <=> N6-Acetyl-L-lysine + 3,5-Dichloro-4-hydroxyphenylpyruvate

69390. R57781
   3-Methylbutanamine + 6-Acetamido-2-oxohexanoate <=> N6-Acetyl-L-lysine + 3-Methylbutanal

69391. R57847
   N-Acetylputrescine + 6-Acetamido-2-oxohexanoate <=> N6-Acetyl-L-lysine + N4-Acetylaminobutanal

69392. R57911
   N-Methylputrescine + 6-Acetamido-2-oxohexanoate <=> N6-Acetyl-L-lysine + 4-Methylaminobutanal

69393. R57927
   N6-Acetyl-L-lysine + Glyoxal <=> 6-Acetamido-2-oxohexanoate + Aminoacetaldehyde

69394. R57928
   N6-Acetyl-L-lysine + 3''-Deamino-3''-oxonicotianamine <=> Nicotianamine + 6-Acetamido-2-oxohexanoate

69395. R57735
   3-Methylbutanamine + 3''-Deamino-3''-oxonicotianamine <=> Nicotianamine + 3-Methylbutanal

69396. R57801
   N-Acetylputrescine + 3''-Deamino-3''-oxonicotianamine <=> Nicotianamine + N4-Acetylaminobutanal

69397. R57865
   N-Methylputrescine + 3''-Deamino-3''-oxonicotianamine <=> Nicotianamine + 4-Methylaminobutanal

69398. R57990
   3-Hydroxykynurenine + 3''-Deamino-3''-oxonicotianamine <=> Nicotianamine + 4-(2-Amino-3-hydroxyphenyl)-2,4-dioxobutanoate

69399. R58094
   2-Amino-3-phosphonopropanoate + 3''-Deamino-3''-oxonicotianamine <=> 3-Phosphonopyruvate + Nicotianamine

69400. R58068
   3-Phosphonopyruvate + L-beta-Phenylalanine <=> 2-Amino-3-phosphonopropanoate + 3-Oxo-3-phenylpropanoate

69401. R58072
   N-Methyl-2-oxoglutaramate + 2-Amino-3-phosphonopropanoate <=> 3-Phosphonopyruvate + N5-Methyl-L-glutamine

69402. R58073
   3-Phosphonopyruvate + N2-Succinyl-L-ornithine <=> 2-Amino-3-phosphonopropanoate + N-Succinyl-L-glutamate 5-semialdehyde

69403. R58075
   4,5-Dioxopentanoate + 2-Amino-3-phosphonopropanoate <=> 3-Phosphonopyruvate + (S)-4-Amino-5-oxopentanoate

69404. R58076
   2-Dehydro-D-galactonate + 2-Amino-3-phosphonopropanoate <=> 3-Phosphonopyruvate + 2-Amino-2-deoxy-D-gluconate

69405. R58077
   3-Phosphonopyruvate + Dopamine <=> 3,4-Dihydroxyphenylacetaldehyde + 2-Amino-3-phosphonopropanoate

69406. R57024
   (S)-Ureidoglycine + 3,4-Dihydroxyphenylacetaldehyde <=> Oxalureate + Dopamine

69407. R57274
   Primary diamine + 3,4-Dihydroxyphenylacetaldehyde <=> Formamide + Dopamine

69408. R57360
   beta-Alanyl-CoA + 3,4-Dihydroxyphenylacetaldehyde <=> Dopamine + 3-Oxopropionyl-CoA

69409. R57502
   1-Phenylethylamine + 3,4-Dihydroxyphenylacetaldehyde <=> Dopamine + Acetophenone

69410. R57769
   3-Methylbutanamine + 3,4-Dihydroxyphenylacetaldehyde <=> Dopamine + 3-Methylbutanal

69411. R57835
   N-Acetylputrescine + 3,4-Dihydroxyphenylacetaldehyde <=> Dopamine + N4-Acetylaminobutanal

69412. R57899
   Dopamine + 4-Methylaminobutanal <=> N-Methylputrescine + 3,4-Dihydroxyphenylacetaldehyde

69413. R55425
   Serotonin + 4-Methylaminobutanal <=> N-Methylputrescine + 5-Hydroxyindoleacetaldehyde

69414. R55478
   Oxomalonate + N-Methylputrescine <=> Aminomalonate + 4-Methylaminobutanal

69415. R55457
   Oxomalonate + Aromatic amino acid <=> Aminomalonate + Aromatic oxo acid

69416. R55460
   Oxomalonate + 7,8-Diaminononanoate <=> Aminomalonate + 8-Amino-7-oxononanoate

69417. R55493
   Oxomalonate + 1-(p-Hydroxyphenyl)ethylamine <=> Aminomalonate + 4'-Hydroxyacetophenone

69418. R55514
   Oxomalonate + 4-Hydroxy-4-methylglutamate <=> Aminomalonate + Parapyruvate

69419. R55691
   Cephalosporin C + Parapyruvate <=> (7R)-7-(5-Carboxy-5-oxopentanoyl)aminocephalosporinate + 4-Hydroxy-4-methylglutamate

69420. R55692
   Cephalosporin C + 2-Oxo-3-hydroxy-4-phosphobutanoate <=> (7R)-7-(5-Carboxy-5-oxopentanoyl)aminocephalosporinate + O-Phospho-4-hydroxy-L-threonine

69421. R55695
   (7R)-7-(5-Carboxy-5-oxopentanoyl)aminocephalosporinate + Clavaminic acid <=> Cephalosporin C + Clavulanate-9-aldehyde

69422. R55795
   Aromatic oxo acid + Clavaminic acid <=> Aromatic amino acid + Clavulanate-9-aldehyde

69423. R56050
   8-Amino-7-oxononanoate + Clavaminic acid <=> 7,8-Diaminononanoate + Clavulanate-9-aldehyde

69424. R56134
   3,5-Diiodo-4-hydroxyphenylpyruvate + Clavaminic acid <=> 3,5-Diiodo-L-tyrosine + Clavulanate-9-aldehyde

69425. R56311
   4-Hydroxy-2-oxoglutarate + Clavaminic acid <=> 4-Hydroxy-L-glutamate + Clavulanate-9-aldehyde

69426. R56309
   4-Hydroxy-2-oxoglutarate + 4-Hydroxy-4-methylglutamate <=> 4-Hydroxy-L-glutamate + Parapyruvate

69427. R56310
   4-Hydroxy-2-oxoglutarate + O-Phospho-4-hydroxy-L-threonine <=> 4-Hydroxy-L-glutamate + 2-Oxo-3-hydroxy-4-phosphobutanoate

69428. R56314
   4-Hydroxy-2-oxoglutarate + D-Cathinone <=> 4-Hydroxy-L-glutamate + Pyruvophenone

69429. R54439
   Methylglyoxal + D-Cathinone <=> Aminoacetone + Pyruvophenone

69430. R54745
   3-Aminopropane-1,2-diol + Pyruvophenone <=> D-Glyceraldehyde + D-Cathinone

69431. R54718
   D-Glyceraldehyde + 1-(p-Hydroxyphenyl)ethylamine <=> 3-Aminopropane-1,2-diol + 4'-Hydroxyacetophenone

69432. R54748
   3-Aminopropane-1,2-diol + Hydroxypyruvaldehyde phosphate <=> D-Glyceraldehyde + 3-Amino-2-oxopropyl phosphate

69433. R71754
   D-Glucose 1-phosphate + D-Glyceraldehyde <=> D-Glucose + D-Glyceraldehyde 3-phosphate

69434. R72516
   UMP + D-Glyceraldehyde <=> D-Glyceraldehyde 3-phosphate + Uridine

69435. R72990
   Dolichyl phosphate + D-Glyceraldehyde <=> D-Glyceraldehyde 3-phosphate + Dolichol

69436. R73506
   Glycerone phosphate + D-Glyceraldehyde <=> D-Glyceraldehyde 3-phosphate + Glycerone

69437. R74574
   D-Ribose 5-phosphate + D-Glyceraldehyde <=> D-Glyceraldehyde 3-phosphate + D-Ribose

69438. R75235
   IMP + D-Glyceraldehyde <=> D-Glyceraldehyde 3-phosphate + Inosine

69439. R75935
   GMP + D-Glyceraldehyde <=> D-Glyceraldehyde 3-phosphate + Guanosine

69440. R77291
   5'-Phosphomononucleotide + D-Glyceraldehyde <=> D-Glyceraldehyde 3-phosphate + Nucleoside

69441. R77781
   3'-Phosphooligonucleotide + D-Glyceraldehyde <=> D-Glyceraldehyde 3-phosphate + 3'-Phosphopolynucleotide

69442. R77782
   3'-Phosphooligonucleotide + D-Glyceraldehyde <=> RNA + D-Glyceraldehyde 3-phosphate

69443. R79622
   3-Phospho-D-glycerate + D-Glyceraldehyde <=> D-Glyceraldehyde 3-phosphate + D-Glycerate

69444. R80021
   D-Ribulose 5-phosphate + D-Glyceraldehyde <=> D-Glyceraldehyde 3-phosphate + Ribulose

69445. R81228
   dCMP + D-Glyceraldehyde <=> D-Glyceraldehyde 3-phosphate + Deoxycytidine

69446. R84840
   6-Phospho-D-gluconate + D-Glyceraldehyde <=> D-Glyceraldehyde 3-phosphate + D-Gluconic acid

69447. R85224
   5'-Phosphooligonucleotide + D-Glyceraldehyde <=> D-Glyceraldehyde 3-phosphate + 5'-Phospho-DNA

69448. R85395
   D-Glucosamine 6-phosphate + D-Glyceraldehyde <=> D-Glyceraldehyde 3-phosphate + D-Glucosamine

69449. R85489
   D-Fructose 1,6-bisphosphate + D-Glyceraldehyde <=> D-Glyceraldehyde 3-phosphate + D-Fructose 1-phosphate

69450. R85650
   N-Acetyl-D-glucosamine 6-phosphate + D-Glyceraldehyde <=> D-Glyceraldehyde 3-phosphate + N-Acetyl-D-glucosamine

69451. R85744
   dAMP + D-Glyceraldehyde <=> D-Glyceraldehyde 3-phosphate + Deoxyadenosine

69452. R86366
   dGMP + D-Glyceraldehyde <=> D-Glyceraldehyde 3-phosphate + Deoxyguanosine

69453. R86903
   dTMP + D-Glyceraldehyde <=> D-Glyceraldehyde 3-phosphate + Thymidine

69454. R87219
   dUMP + D-Glyceraldehyde <=> D-Glyceraldehyde 3-phosphate + Deoxyuridine

69455. R88799
   Phosphatidate + D-Glyceraldehyde <=> D-Glyceraldehyde 3-phosphate + Diacylglycerol

69456. R89726
   Sedoheptulose 1,7-bisphosphate + D-Glyceraldehyde <=> D-Glyceraldehyde 3-phosphate + Sedoheptulose 1-phosphate

69457. R89727
   Sedoheptulose 1,7-bisphosphate + D-Glyceraldehyde <=> D-Glyceraldehyde 3-phosphate + Sedoheptulose 7-phosphate

69458. R90450
   Nicotinamide D-ribonucleotide + D-Glyceraldehyde <=> D-Glyceraldehyde 3-phosphate + Nicotinamide-beta-riboside

69459. R91864
   D-Glyceraldehyde + 1-Hexadecanoyl-2-(9Z-octadecenoyl)-sn-glycero-3-phospho-sn-glycerol 3'-phosphate <=> D-Glyceraldehyde 3-phosphate + 1-Hexadecanoyl-2-(9Z-octadecenoyl)-sn-glycero-3-phospho-sn-glycerol

69460. R75672
   N-Acetyl-D-glucosamine + 1-Hexadecanoyl-2-(9Z-octadecenoyl)-sn-glycero-3-phospho-sn-glycerol 3'-phosphate <=> N-Acetyl-D-glucosamine 6-phosphate + 1-Hexadecanoyl-2-(9Z-octadecenoyl)-sn-glycero-3-phospho-sn-glycerol

69461. R75895
   GMP + 1-Hexadecanoyl-2-(9Z-octadecenoyl)-sn-glycero-3-phospho-sn-glycerol <=> Guanosine + 1-Hexadecanoyl-2-(9Z-octadecenoyl)-sn-glycero-3-phospho-sn-glycerol 3'-phosphate

69462. R76099
   GMP + 1-Hexadecanoyl-2-(9Z-octadecenoyl)-sn-glycero-3-phospho-sn-glycerol 3'-phosphate <=> GDP + 1-Hexadecanoyl-2-(9Z-octadecenoyl)-sn-glycero-3-phospho-sn-glycerol

69463. R76359
   Glycolate + 1-Hexadecanoyl-2-(9Z-octadecenoyl)-sn-glycero-3-phospho-sn-glycerol 3'-phosphate <=> 2-Phosphoglycolate + 1-Hexadecanoyl-2-(9Z-octadecenoyl)-sn-glycero-3-phospho-sn-glycerol

69464. R76593
   Diacylglycerol + 1-Hexadecanoyl-2-(9Z-octadecenoyl)-sn-glycero-3-phospho-sn-glycerol 3'-phosphate <=> Phosphatidate + 1-Hexadecanoyl-2-(9Z-octadecenoyl)-sn-glycero-3-phospho-sn-glycerol

69465. R77044
   Hydroxypyruvate + 1-Hexadecanoyl-2-(9Z-octadecenoyl)-sn-glycero-3-phospho-sn-glycerol 3'-phosphate <=> 3-Phosphonooxypyruvate + 1-Hexadecanoyl-2-(9Z-octadecenoyl)-sn-glycero-3-phospho-sn-glycerol

69466. R77253
   5'-Phosphomononucleotide + 1-Hexadecanoyl-2-(9Z-octadecenoyl)-sn-glycero-3-phospho-sn-glycerol <=> Nucleoside + 1-Hexadecanoyl-2-(9Z-octadecenoyl)-sn-glycero-3-phospho-sn-glycerol 3'-phosphate

69467. R77452
   5'-Phosphomononucleotide + 1-Hexadecanoyl-2-(9Z-octadecenoyl)-sn-glycero-3-phospho-sn-glycerol 3'-phosphate <=> NDP + 1-Hexadecanoyl-2-(9Z-octadecenoyl)-sn-glycero-3-phospho-sn-glycerol

69468. R77705
   3'-Phosphooligonucleotide + 1-Hexadecanoyl-2-(9Z-octadecenoyl)-sn-glycero-3-phospho-sn-glycerol <=> 3'-Phosphopolynucleotide + 1-Hexadecanoyl-2-(9Z-octadecenoyl)-sn-glycero-3-phospho-sn-glycerol 3'-phosphate

69469. R77706
   3'-Phosphooligonucleotide + 1-Hexadecanoyl-2-(9Z-octadecenoyl)-sn-glycero-3-phospho-sn-glycerol <=> RNA + 1-Hexadecanoyl-2-(9Z-octadecenoyl)-sn-glycero-3-phospho-sn-glycerol 3'-phosphate

69470. R78356
   Cellobiose + 1-Hexadecanoyl-2-(9Z-octadecenoyl)-sn-glycero-3-phospho-sn-glycerol 3'-phosphate <=> Maltose 6'-phosphate + 1-Hexadecanoyl-2-(9Z-octadecenoyl)-sn-glycero-3-phospho-sn-glycerol

69471. R78902
   Ethanolamine + 1-Hexadecanoyl-2-(9Z-octadecenoyl)-sn-glycero-3-phospho-sn-glycerol 3'-phosphate <=> Ethanolamine phosphate + 1-Hexadecanoyl-2-(9Z-octadecenoyl)-sn-glycero-3-phospho-sn-glycerol

69472. R79170
   N-Acylsphingosine + 1-Hexadecanoyl-2-(9Z-octadecenoyl)-sn-glycero-3-phospho-sn-glycerol 3'-phosphate <=> Ceramide 1-phosphate + 1-Hexadecanoyl-2-(9Z-octadecenoyl)-sn-glycero-3-phospho-sn-glycerol

69473. R79584
   3-Phospho-D-glycerate + 1-Hexadecanoyl-2-(9Z-octadecenoyl)-sn-glycero-3-phospho-sn-glycerol <=> D-Glycerate + 1-Hexadecanoyl-2-(9Z-octadecenoyl)-sn-glycero-3-phospho-sn-glycerol 3'-phosphate

69474. R79781
   D-Glucono-1,5-lactone + 1-Hexadecanoyl-2-(9Z-octadecenoyl)-sn-glycero-3-phospho-sn-glycerol 3'-phosphate <=> D-Glucono-1,5-lactone 6-phosphate + 1-Hexadecanoyl-2-(9Z-octadecenoyl)-sn-glycero-3-phospho-sn-glycerol

69475. R79983
   D-Ribulose 5-phosphate + 1-Hexadecanoyl-2-(9Z-octadecenoyl)-sn-glycero-3-phospho-sn-glycerol <=> Ribulose + 1-Hexadecanoyl-2-(9Z-octadecenoyl)-sn-glycero-3-phospho-sn-glycerol 3'-phosphate

69476. R80174
   D-Ribulose 5-phosphate + 1-Hexadecanoyl-2-(9Z-octadecenoyl)-sn-glycero-3-phospho-sn-glycerol 3'-phosphate <=> D-Ribulose 1,5-bisphosphate + 1-Hexadecanoyl-2-(9Z-octadecenoyl)-sn-glycero-3-phospho-sn-glycerol

69477. R69218
   ITP + D-Ribulose 1,5-bisphosphate <=> D-Ribulose 5-phosphate + Inosine 5'-tetraphosphate

69478. R69250
   ITP + D-Ribulose 5-phosphate <=> Inosine 5'-tetraphosphate + Ribulose

69479. R69191
   ITP + D-Glucosamine 6-phosphate <=> D-Glucosamine + Inosine 5'-tetraphosphate

69480. R69192
   ITP + D-Fructose 1,6-bisphosphate <=> D-Fructose 1-phosphate + Inosine 5'-tetraphosphate

69481. R69194
   ITP + dAMP <=> Deoxyadenosine + Inosine 5'-tetraphosphate

69482. R69195
   ITP + dGMP <=> Deoxyguanosine + Inosine 5'-tetraphosphate

69483. R69196
   ITP + dTMP <=> Thymidine + Inosine 5'-tetraphosphate

69484. R68325
   L-Serine + dTMP <=> Thymidine + O-Phospho-L-serine

69485. R68555
   tRNA + dTDP <=> Thymidine + (5')ppPur-mRNA

69486. R68554
   tRNA + dGDP <=> Deoxyguanosine + (5')ppPur-mRNA

69487. R68561
   tRNA + NDP <=> Nucleoside + (5')ppPur-mRNA

69488. R68575
   tRNA + Guanosine 3',5'-bis(diphosphate) <=> GDP + (5')ppPur-mRNA

69489. R68577
   tRNA + XDP <=> Xanthosine + (5')ppPur-mRNA

69490. R68178
   FMN + Xanthosine <=> Riboflavin + Xanthosine 5'-phosphate

69491. R68135
   FMN + dCMP <=> Riboflavin + dCDP

69492. R68138
   FMN + D-Gluconic acid <=> Riboflavin + 6-Phospho-D-gluconate

69493. R68140
   FMN + L-Homoserine <=> Riboflavin + O-Phospho-L-homoserine

69494. R68141
   FMN + Mannitol <=> Riboflavin + D-Mannitol 1-phosphate

69495. R68142
   FMN + Reduced riboflavin <=> Riboflavin + Reduced FMN|FMNH2|

69496. R65015
   AMP + Reduced FMN|FMNH2| <=> ADP + Reduced riboflavin

69497. R65014
   AMP + FADH2 <=> Reduced riboflavin + P1,P3-Bis(5'-adenosyl) triphosphate

69498. R60461
   ADP + Adenosine 5'-phosphoramidate <=> Ammonia + P1,P3-Bis(5'-adenosyl) triphosphate

69499. R60481
   Diphosphate + P1,P3-Bis(5'-adenosyl) triphosphate <=> ATP + ADP

69500. R60654
   P1,P2-Bis(5'-adenosyl) triphosphate <=> P1,P3-Bis(5'-adenosyl) triphosphate

69501. R60658
   ADP + ADP-D-glycero-beta-D-manno-heptose <=> P1,P3-Bis(5'-adenosyl) triphosphate + D-glycero-beta-D-manno-Heptose 1-phosphate

69502. R128037
   H2O + P1,P3-Bis(5'-adenosyl) triphosphate <=> ATP + Adenosine

69503. R64833
   AMP + 3-beta-D-Galactosyl-sn-glycerol <=> Adenosine + alpha-D-Galactosyl-(1,1')-sn-glycerol 3-phosphate

69504. R64834
   AMP + Hydroxyacetone <=> Adenosine + Hydroxyacetone phosphate

69505. R64835
   AMP + Deoxyinosine <=> Adenosine + 2'-Deoxyinosine 5'-phosphate

69506. R64836
   AMP + 1-Deoxy-D-xylulose <=> Adenosine + 1-Deoxy-D-xylulose 5-phosphate